SRR22360819_bin.13 (ParkinsonLab/Chicken_microbiome): L-leucine degradation V (oxidative Stickland reaction)
Organism: an organism or community that the file does not name
3 reactions and 1 gene.

1. L-Leucine:2-oxoglutarate aminotransferase (rxn00806_c0), EC 2.6.1.42
   2-Oxoglutarate + L-Leucine <-> L-Glutamate + 4MOP  (cytosol)
   Genes: k141_38986_22221_21172
   KEGG R01090; MetaNetX MNXR96229

2. L-Valine:2-oxoglutarate aminotransferase (rxn00903_c0), EC 2.6.1.42
   2-Oxoglutarate + L-Valine <-> L-Glutamate + 3-Methyl-2-oxobutanoate  (cytosol)
   Genes: k141_38986_22221_21172
   KEGG R01214; MetaNetX MNXR96230

3. L-Isoleucine:2-oxoglutarate aminotransferase (rxn01575_c0), EC 2.6.1.42
   2-Oxoglutarate + L-Isoleucine <-> L-Glutamate + 3MOP  (cytosol)
   Genes: k141_38986_22221_21172
   KEGG R02199; MetaNetX MNXR96228